One subsystem of SRR9220374.asm1 (Gibbons-Lab/2021_microbiome_course_data), a genome-scale metabolic model of an organism or community that the file does not name: 207 reactions and 240 genes.
The model file names no subsystems; reactions are grouped by the subsystem or pathway that their identifiers have in BiGG, VMH, KEGG or MetaCyc, so a group may be only a fragment of its pathway.

reaction | equation | compartment | EC | gene rule | PMID
S-Propane-1,2-diol facilitated transport | (S)-Propane-1,2-diol [extracellular space] <=> (S)-Propane-1,2-diol [cytosol] | several | - | k141_12_44 | -
Lacaldehyde reductase (S-propane-1,2-diol forming) | H+ + L-Lactaldehyde + Nicotinamide adenine dinucleotide - reduced <=> (S)-Propane-1,2-diol + Nicotinamide adenine dinucleotide | cytosol | 1.1.1.77 | k141_16_165 or k141_80_136 | -
1,3-propanediol dehydrogenase | 3-Hydroxypropanal + H+ + Nicotinamide adenine dinucleotide phosphate - reduced <=> 1,3-Propanediol + Nicotinamide adenine dinucleotide phosphate | cytosol | - | k141_47_9 | -
2-dehydro-3-deoxy-D-arabinonate Aldolase | 2-dehydro-3-deoxy-D-arabinonate <=> Glycolaldehyde + Pyruvate | cytosol | - | k141_91_65 | -
2-dehydro-3-deoxy-6-phosphogalactonate aldolase | 2-Dehydro-3-deoxy-D-galactonate 6-phosphate <=> Glyceraldehyde 3-phosphate + Pyruvate | cytosol | 4.1.2.21, 4.1.2.55 | k141_33_62 | -
Glyceraldehyde-3-phosphate phosphatase | Glyceraldehyde 3-phosphate + H2O => D-Glyceraldehyde + Phosphate | cytosol | - | k141_70_230 | -
Alcohol dehydrogenase (glycerol) | D-Glyceraldehyde + H+ + Nicotinamide adenine dinucleotide - reduced <=> Glycerol + Nicotinamide adenine dinucleotide | cytosol | 1.1.1.21, 1.1.1.72 | k141_36_50 or k141_36_52 or k141_47_242 or k141_47_9 or k141_51_412 or k141_54_152 or k141_80_136 or k141_88_9 | -
Glycerol dehydrogenase | Glycerol + Nicotinamide adenine dinucleotide => Dihydroxyacetone + H+ + Nicotinamide adenine dinucleotide - reduced | cytosol | 1.1.1.6 | k141_12_24 or k141_91_136 | -
Dihydroxyacetone phosphotransferase | Dihydroxyacetone + Phosphoenolpyruvate => Dihydroxyacetone phosphate + Pyruvate | cytosol | 2.7.1.121 | (k141_51_335 and k141_51_336) or (k141_51_335 and k141_51_336 and k141_54_47) or (k141_51_334 and k141_51_335 and k141_51_336 and k141_54_46 and k141_54_47) | -
Alkaline phosphatase | Dihydroxyacetone phosphate + H2O => Dihydroxyacetone + Phosphate | cytosol | 3.1.3.1, 3.1.3.2 | k141_16_59 or k141_80_119 | -
L-fuculose 1-phosphate aldolase | L-Fuculose 1-phosphate <=> Dihydroxyacetone phosphate + L-Lactaldehyde | cytosol | 4.1.2.17 | k141_16_104 or k141_16_166 or k141_66_33 | -
Glycerol-3-phosphate dehydrogenase (NADP) | Glycerol 3-phosphate + Nicotinamide adenine dinucleotide phosphate <=> Dihydroxyacetone phosphate + H+ + Nicotinamide adenine dinucleotide phosphate - reduced | cytosol | 1.1.1.94 | k141_36_70 | -
Rhamnulose-1-phosphate aldolase | L-Rhamnulose 1-phosphate <=> Dihydroxyacetone phosphate + L-Lactaldehyde | cytosol | 4.1.2.19 | k141_12_66 or k141_12_68 | -
Tagatose-bisphosphate aldolase | D-Tagatose 1,6-biphosphate <=> Dihydroxyacetone phosphate + Glyceraldehyde 3-phosphate | cytosol | 4.1.2.40 | k141_47_141 or (k141_42_137 and k141_42_138) or (k141_42_138 and k141_47_250) or (k141_47_134 and k141_47_141) or (k141_47_134 and k141_47_250) | -
Lactaldehyde dehydrogenase | H2O + L-Lactaldehyde + Nicotinamide adenine dinucleotide => 2 H+ + L-Lactate + Nicotinamide adenine dinucleotide - reduced | cytosol | 1.2.1.22 | k141_36_50 or k141_54_74 or k141_80_172 or k141_88_58 | -
Lacaldehyde reductase (S-propane-1,2-diol forming) | H+ + L-Lactaldehyde + Nicotinamide adenine dinucleotide phosphate - reduced => (S)-Propane-1,2-diol + Nicotinamide adenine dinucleotide phosphate | cytosol | - | k141_80_160 | -
Methylisocitrate lyase | Methylisocitrate <=> Pyruvate + Succinate | cytosol | 4.1.3.30 | k141_55_142 or k141_80_156 | -
Propanoyl-CoA: succinate CoA-transferase | Propanoyl-CoA + Succinate => Propionate (n-C3:0) + Succinyl-CoA | cytosol | 2.8.3.1 | k141_78_99 | -
Acetate-CoA ligase (ADP-forming) | ATP + Coenzyme A + Propionate (n-C3:0) => ADP + Phosphate + Propanoyl-CoA | cytosol | 6.2.1.13 | k141_55_65 or k141_80_153 | -
2-methylcitrate synthase | H2O + Oxaloacetate + Propanoyl-CoA => 2-Methylcitrate + Coenzyme A + H+ | cytosol | 2.3.3.5 | k141_80_155 | -
2-methylcitrate dehydratase | 2-Methylcitrate => Cis-2-Methylaconitate + H2O | cytosol | 4.2.1.79 | k141_80_154 | -
2-methylisocitrate dehydratase | Cis-2-Methylaconitate + H2O <=> Methylisocitrate | cytosol | 4.2.1.99 | k141_40_171 or k141_51_523 or k141_84_154 | -
Propanoyl-CoA:NADP+ 2-oxidoreductase | Nicotinamide adenine dinucleotide phosphate + Propanoyl-CoA <=> H+ + Nicotinamide adenine dinucleotide phosphate - reduced + Propenoyl-CoA | cytosol | 1.3.1.-, 1.3.1.84 | k141_47_242 | -
Phosphate acetyltransferase | Phosphate + Propanoyl-CoA => Coenzyme A + Propanoyl phosphate | cytosol | 2.3.1.222, 2.3.1.8 | k141_48_59 or k141_54_82 | -
Propionate kinase | ADP + Propanoyl phosphate <=> ATP + Propionate (n-C3:0) | cytosol | 2.7.2.15 | k141_47_122 or k141_48_60 or k141_96_36 | -
Methylmalonyl-CoA mutase | Succinyl-CoA => (S)-Methylmalonyl-CoA | cytosol | - | k141_78_99 | -
Methylmalonyl-CoA decarboxylase | H+ + (S)-Methylmalonyl-CoA => CO2 + Propanoyl-CoA | cytosol | 4.1.1.41, 4.1.1.9 | - | -
Glycerol kinase | ATP + Glycerol => ADP + Glycerol 3-phosphate + H+ | cytosol | 2.7.1.30 | k141_12_45 or k141_16_137 or k141_91_158 | -
Glycerol-3-phosphatase | Glycerol 3-phosphate + H2O => Glycerol + Phosphate | cytosol | 3.1.3.2, 3.1.3.21 | k141_40_121 or k141_48_63 or k141_91_74 | -
2-dehydro-D-gluconate reductase (NADH) | 2-Dehydro-D-gluconate + H+ + Nicotinamide adenine dinucleotide - reduced => D-Gluconate + Nicotinamide adenine dinucleotide | cytosol | - | k141_36_15 | -
5-keto-D-gluconate 5-reductase | D-Gluconate + Nicotinamide adenine dinucleotide <=> 5-Dehydro-D-gluconate + H+ + Nicotinamide adenine dinucleotide - reduced | cytosol | - | k141_74_15 or k141_78_45 | -
5-dehydro-D-gluconate reductase | 5-Dehydro-D-gluconate + H+ + Nicotinamide adenine dinucleotide phosphate - reduced => D-Gluconate + Nicotinamide adenine dinucleotide phosphate | cytosol | 1.1.1.69 | k141_74_15 | -
Gluconokinase | ATP + D-Gluconate => 6-Phospho-D-gluconate + ADP + H+ | cytosol | 2.7.1.12 | k141_16_137 or k141_17_88 or k141_74_17 | -
Phosphogluconate phosphatase | 6-Phospho-D-gluconate + H2O => D-Gluconate + Phosphate | cytosol | - | k141_16_59 or k141_33_41 | -
L-idonate 5-dehydrogenase | 5-Dehydro-D-gluconate + H+ + Nicotinamide adenine dinucleotide - reduced <=> L-Idonate + Nicotinamide adenine dinucleotide | cytosol | 1.1.1.264, 1.1.1.366 | k141_74_16 | -
L-indonate 5-dehydrogenase (NADP) | 5-Dehydro-D-gluconate + H+ + Nicotinamide adenine dinucleotide phosphate - reduced => L-Idonate + Nicotinamide adenine dinucleotide phosphate | cytosol | 1.1.1.264 | k141_74_16 | -
2-dehydro-D-gluconate reductase (NADPH) | 2-Dehydro-D-gluconate + H+ + Nicotinamide adenine dinucleotide phosphate - reduced => D-Gluconate + Nicotinamide adenine dinucleotide phosphate | cytosol | 1.1.1.215 | k141_36_15 | -
2hh24dd hydratase | 2-Hydroxyhepta-2-4-dienedioate + H2O => 2,4-Dihydroxyhept-2-enedioate | cytosol | - | k141_80_142 | -
2,4-dihydroxyhept-2-ene-1,7-dioic acid aldolase | 2,4-Dihydroxyhept-2-enedioate => Pyruvate + Succinic semialdehyde | cytosol | 4.1.2.52 | k141_48_109 | -
3-hydroxycinnamate hydroxylase | 3-hydroxycinnamic acid + H+ + Nicotinamide adenine dinucleotide - reduced + O2 => 2,3-dihydroxicinnamic acid + H2O + Nicotinamide adenine dinucleotide | cytosol | 1.14.13.127 | k141_80_145 | -
2,3-dihydroxycinnamate 1,2-dioxygenase | 2,3-dihydroxicinnamic acid + O2 => H+ + 2-hydroxy-6-ketononatrienedioate | cytosol | 1.13.11.16 | k141_80_144 | -
2-hydroxy-6-ketononotrienedioate hydrolase | H2O + 2-hydroxy-6-ketononatrienedioate => Fumarate + H+ + 2-Oxopent-4-enoate | cytosol | 3.7.1.14 | k141_80_143 | -
2-oxopent-4-enoate hydratase | H2O + 2-Oxopent-4-enoate => 4-Hydroxy-2-oxopentanoate | cytosol | 4.2.1.80 | k141_80_142 | -
4-hydroxy-2-oxopentanoate aldolase | 4-Hydroxy-2-oxopentanoate => Acetaldehyde + Pyruvate | cytosol | 4.1.2.n4, 4.1.3.39 | k141_80_140 | -
Aldehyde dehydrogenase (acetaldehyde, NAD) | Acetaldehyde + H2O + Nicotinamide adenine dinucleotide => Acetate + 2 H+ + Nicotinamide adenine dinucleotide - reduced | cytosol | 1.2.1.3, 1.2.1.5 | k141_16_29 or k141_36_50 or k141_54_74 or k141_70_23 or k141_70_248 or k141_80_172 or k141_88_58 | -
Aldehyde dehydrogenase (acetaldehyde, NADP) | Acetaldehyde + H2O + Nicotinamide adenine dinucleotide phosphate => Acetate + 2 H+ + Nicotinamide adenine dinucleotide phosphate - reduced | cytosol | 1.2.1.-, 1.2.1.4, 1.2.1.5 | k141_36_50 or k141_47_3 or k141_47_9 or k141_54_74 or k141_70_248 or k141_74_18 or k141_80_172 or k141_80_7 | -
3-(3-hydroxy-phenyl)propionate hydroxylase | 3-(3-hydroxy-phenyl)propionate + H+ + Nicotinamide adenine dinucleotide - reduced + O2 => 3-(2,3-Dihydroxyphenyl)propanoate + H2O + Nicotinamide adenine dinucleotide | cytosol | 1.14.13.127 | k141_80_145 | -
2,3-dihydroxypheylpropionate 1,2-dioxygenase | 3-(2,3-Dihydroxyphenyl)propanoate + O2 => H+ + 2-Hydroxy-6-oxonona-2,4-diene-1,9-dioate | cytosol | 1.13.11.16 | k141_80_144 | -
2-hydroxy-6-ketonona-2,4-dienedioic acid hydrolase | H2O + 2-Hydroxy-6-oxonona-2,4-diene-1,9-dioate => H+ + 2-Oxopent-4-enoate + Succinate | cytosol | 3.7.1.14 | k141_80_143 | -
Alpha-amylase | 1,4-alpha-D-glucan => Maltohexaose | cytosol | - | k141_94_113 | -
Amylomaltase (maltohexaose) | Maltose + Maltohexaose => D-Glucose + Maltoheptaose | cytosol | 2.4.1.25 | k141_17_110 | -
Xylose isomerase | D-Glucose <=> D-Fructose | cytosol | 5.3.1.5 | k141_36_27 | -
Hexokinase (D-fructose:ATP) | ATP + D-Fructose => ADP + D-Fructose 6-phosphate + H+ | cytosol | 2.7.1.1, 2.7.1.4 | k141_13_10 or k141_16_138 or k141_42_73 or k141_80_108 | -
Allulose 6-phosphate epimerase | Allulose 6-phosphate <=> D-Fructose 6-phosphate | cytosol | 5.1.3.- | k141_55_42 | -
D-fructose 6-phosphate phosphatase | D-Fructose 6-phosphate + H2O => D-Fructose + Phosphate | cytosol | - | k141_16_59 or k141_33_58 or k141_40_121 or k141_48_63 or k141_79_58 | -
Mannitol-1-phosphate 5-dehydrogenase | D-Mannitol 1-phosphate + Nicotinamide adenine dinucleotide <=> D-Fructose 6-phosphate + H+ + Nicotinamide adenine dinucleotide - reduced | cytosol | 1.1.1.17 | k141_36_59 | -
Mannose-6-phosphate isomerase | D-Mannose 6-phosphate <=> D-Fructose 6-phosphate | cytosol | 5.3.1.8 | k141_42_177 or k141_70_74 | -
Sorbitol-6-phosphate dehydrogenase | Nicotinamide adenine dinucleotide + D-Sorbitol 6-phosphate <=> D-Fructose 6-phosphate + H+ + Nicotinamide adenine dinucleotide - reduced | cytosol | 1.1.1.140 | k141_16_70 | -
Maltodextrin glucosidase (maltoheptaose) | H2O + Maltoheptaose => D-Glucose + Maltohexaose | cytosol | 3.2.1.20 | k141_66_76 or k141_80_100 | -
Maltodextrin glucosidase (maltohexaose) | H2O + Maltohexaose => D-Glucose + Maltopentaose | cytosol | 3.2.1.20 | k141_66_76 or k141_80_100 | -
Amylomaltase (maltopentaose) | Maltose + Maltopentaose => D-Glucose + Maltohexaose | cytosol | 2.4.1.25 | k141_17_110 | -
Maltodextrin phosphorylase (maltohexaose) | Maltohexaose + Phosphate <=> D-Glucose 1-phosphate + Maltopentaose | cytosol | 2.4.1.1 | k141_17_109 | -
Maltodextrin phosphorylase (maltopentaose) | Maltopentaose + Phosphate <=> D-Glucose 1-phosphate + Maltotetraose | cytosol | 2.4.1.1 | k141_17_109 | -
Maltodextrin phosphorylase (maltoheptaose) | Maltoheptaose + Phosphate <=> D-Glucose 1-phosphate + Maltohexaose | cytosol | 2.4.1.1 | k141_17_109 | -
Phosphoglucomutase | D-Glucose 1-phosphate <=> D-Glucose 6-phosphate | cytosol | 5.4.2.2, 5.4.2.5, 5.4.2.8 | k141_16_59 or k141_33_41 or k141_36_74 or k141_42_178 or k141_47_174 or k141_51_562 or k141_91_52 | -
Fructoselysine phosphate deglycase | Fructoselysine Phosphate + H2O <=> D-Glucose 6-phosphate + L-Lysine | cytosol | - | - | -
Alpha,alpha-trehalose-phosphate synthase (UDP-forming) | D-Glucose 6-phosphate + UDPglucose => H+ + Alpha,alpha'-Trehalose 6-phosphate + UDP | cytosol | 2.4.1.15 | k141_96_35 | -
Trehalose-6-phosphate hydrolase | H2O + Alpha,alpha'-Trehalose 6-phosphate => D-Glucose 6-phosphate + D-Glucose | cytosol | 3.2.1.122, 3.2.1.93 | k141_66_76 | -
Trehalose-phosphatase | H2O + Alpha,alpha'-Trehalose 6-phosphate => Phosphate + Trehalose | cytosol | 3.1.3.12 | k141_47_122 or k141_51_561 or k141_96_35 or k141_96_36 | -
Maltose trehalose isomerase | Trehalose <=> Maltose | cytosol | 5.4.99.16 | k141_36_33 or k141_66_76 | -
Amylomaltase (maltotriose) | Maltose + Maltotriose => D-Glucose + Maltotetraose | cytosol | 2.4.1.25 | k141_17_110 | -
Amylomaltase (maltotetraose) | Maltose + Maltotetraose => D-Glucose + Maltopentaose | cytosol | 2.4.1.25 | k141_17_110 | -
Maltodextrin glucosidase (maltopentaose) | H2O + Maltopentaose => D-Glucose + Maltotetraose | cytosol | 3.2.1.20, 3.2.1.74 | k141_66_76 or k141_80_100 | -
Maltodextrin glucosidase (maltotetraose) | H2O + Maltotetraose => D-Glucose + Maltotriose | cytosol | - | k141_66_76 or k141_80_100 | -
Maltodextrin glucosidase (maltotriose) | H2O + Maltotriose => D-Glucose + Maltose | cytosol | 3.2.1.20 | k141_66_76 or k141_80_100 | -
Alpha,alpha-trehalase | H2O + Trehalose => 2 D-Glucose | cytosol | 3.2.1.28 | k141_13_3 or k141_51_333 | -
TREP | Phosphate + Trehalose => D-Glucose 1-phosphate + D-Glucose | cytosol | - | k141_51_561 | -
UDPglucose--hexose-1-phosphate uridylyltransferase | Alpha-D-Galactose 1-phosphate + UDPglucose <=> D-Glucose 1-phosphate + UDPgalactose | cytosol | 2.7.7.12 | k141_40_184 | -
UDPglucose 4-epimerase | UDPglucose <=> UDPgalactose | cytosol | 5.1.3.2 | k141_36_80 or k141_40_183 or k141_42_185 | -
Alpha-amylase (periplasm) | 1,4-alpha-D-glucan => Maltohexaose | periplasm | - | k141_36_33 | -
Arbutin 6-phosphate glucohydrolase | Arbutin 6-phosphate + H2O => D-Glucose 6-phosphate + Hydroquinone | cytosol | 3.2.1.86 | k141_33_35 or k141_70_236 or k141_78_85 or (k141_70_236 and k141_78_85) | -
N-acetylmuramate 6-phosphate hydrolase | N-acetylmuramate 6-phosphate + H2O => N-Acetyl-D-glucosamine 6-phosphate + D-Lactate | cytosol | 4.2.1.126 | k141_54_57 | -
N-acetylglucosamine-6-phosphate deacetylase | N-Acetyl-D-glucosamine 6-phosphate + H2O => Acetate + D-Glucosamine 6-phosphate | cytosol | 3.5.1.25 | k141_47_139 or k141_91_72 | -
Glucosamine-6-phosphate deaminase | D-Glucosamine 6-phosphate + H2O => D-Fructose 6-phosphate + Ammonium | cytosol | 3.5.99.6 | k141_47_145 or k141_91_71 | -
N-acetylmannosamine 6-phosphate epimerase | N-Acetyl-D-mannosamine 6-phosphate <=> N-Acetyl-D-glucosamine 6-phosphate | cytosol | 5.1.3.9 | k141_47_214 or k141_74_35 | -
N-Acetylneuraminate lyase | N-Acetylneuraminate => N-Acetyl-D-mannosamine + Pyruvate | cytosol | 4.1.3.3 | k141_47_216 or k141_95_5 | -
N-acetyl-D-mannosamine kinase | N-Acetyl-D-mannosamine + ATP => N-Acetyl-D-mannosamine 6-phosphate + ADP + H+ | cytosol | 2.7.1.60 | k141_47_213 | -
Adenosine hydrolase | Adenosine + H2O => Adenine + D-Ribose | cytosol | 3.2.2.1, 3.2.2.7, 3.2.2.8 | k141_42_72 or k141_84_61 or k141_91_89 | -
Ribokinase | ATP + D-Ribose => ADP + H+ + Alpha-D-Ribose 5-phosphate | cytosol | 2.7.1.15 | k141_12_97 or k141_16_138 or k141_33_4 or k141_74_44 | -
Phosphopentomutase | Alpha-D-Ribose 1-phosphate <=> Alpha-D-Ribose 5-phosphate | cytosol | 5.4.2.2, 5.4.2.7 | k141_17_147 or k141_42_178 or k141_47_174 or k141_84_14 | -
Ribose 5-phosphate phosphatase | H2O + Alpha-D-Ribose 5-phosphate => Phosphate + D-Ribose | cytosol | - | k141_16_59 or k141_33_58 or k141_40_121 or k141_48_63 or k141_91_74 | -
Alcohol dehydrogenase (butanol) | Butanol + Nicotinamide adenine dinucleotide <=> Butanal + H+ + Nicotinamide adenine dinucleotide - reduced | cytosol | 1.1.1.- | k141_36_52 or k141_51_412 | -
Aldehyde dehydrogenase (butanal, NAD) | Butanal + H2O + Nicotinamide adenine dinucleotide => Butyrate (n-C4:0) + 2 H+ + Nicotinamide adenine dinucleotide - reduced | cytosol | - | k141_80_172 | -
Acetyl-CoA:butyrate-CoA transferase | Acetyl-CoA + Butyrate (n-C4:0) => Acetate + Butanoyl-CoA | cytosol | 2.8.3.8 | k141_42_11 and k141_42_12 | -
Aldehyde dehydrogenase (phenylacetaldehyde, NAD) | H2O + Nicotinamide adenine dinucleotide + Phenylacetaldehyde <=> 2 H+ + Nicotinamide adenine dinucleotide - reduced + Phenylacetic acid | cytosol | 1.2.1.39, 1.2.1.5 | k141_36_50 or k141_54_74 or k141_80_172 or k141_88_34 | -
Aldehyde dehydrogenase (propanal, NADP) | H2O + Nicotinamide adenine dinucleotide phosphate + Propanal => 2 H+ + Nicotinamide adenine dinucleotide phosphate - reduced + Propionate (n-C3:0) | cytosol | - | k141_36_50 or k141_47_9 or k141_74_18 | -
Allose kinase | D-Allose + ATP => ADP + D-Allose 6-phosphate + H+ | cytosol | 2.7.1.55 | k141_55_43 | -
Allose 6-phosphate isomerase | D-Allose 6-phosphate <=> Allulose 6-phosphate | cytosol | 5.3.1.6 | k141_55_37 | -
Allantoate amidohydrolase | Allantoate + 2 H2O + 2 H+ => CO2 + 2 Ammonium + (-)-Ureidoglycolate | cytosol | 3.5.3.9 | k141_22_13 or k141_22_14 | -
Altronate hydrolase | D-Altronate => 2-Dehydro-3-deoxy-D-gluconate + H2O | cytosol | 4.2.1.7 | k141_47_101 | -
2-dehydro-3-deoxygluconokinase | 2-Dehydro-3-deoxy-D-gluconate + ATP => 2-Dehydro-3-deoxy-D-gluconate 6-phosphate + ADP + H+ | cytosol | 2.7.1.178, 2.7.1.45 | k141_13_10 or k141_42_133 | -
L-fucose isomerase | D Arabinose <=> D-Ribulose | cytosol | 5.3.1.3 | k141_16_168 | -
L-arabinose isomerase | L-Arabinose <=> L-Ribulose | cytosol | 5.3.1.4, 5.3.1.5 | k141_84_94 | -
L-ribulokinase (L-ribulose) | ATP + L-Ribulose => ADP + H+ + L-Ribulose 5-phosphate | cytosol | 2.7.1.16 | k141_16_169 or k141_84_95 | -
L-ribulose-phosphate 4-epimerase | L-Ribulose 5-phosphate <=> D-Xylulose 5-phosphate | cytosol | 5.1.3.4 | k141_17_141 or k141_36_46 or k141_66_33 or k141_84_93 | -
L-ascorbate 6-phosphate lactonase | L-ascorbate-6-phosphate + H2O => 3-keto-L-gulonate-6-phosphate + H+ | cytosol | 3.1.1.- | k141_66_27 | -
3-keto-L-gulonate 6-phosphate decarboxylase | 3-keto-L-gulonate-6-phosphate + H+ => CO2 + L-Xylulose 5-phosphate | cytosol | 4.1.1.85 | k141_36_44 or k141_66_31 | -
L-xylulose 5-phosphate 3-epimerase | L-Xylulose 5-phosphate => L-Ribulose 5-phosphate | cytosol | 5.-.-.-, 5.1.3.22 | k141_36_45 or k141_66_32 | -
6-phospho-beta-glucosidase | 6-Phospho-beta-D-glucosyl-(1,4)-D-glucose + H2O => D-Glucose 6-phosphate + D-Glucose | cytosol | - | k141_33_35 or k141_70_236 or k141_78_85 | -
3,5-cyclic-nucleotide phosphodiesterase | Cyclic diguanosine monophosphate + H2O => 5-Phosphoguanylyl(3->5)guanosine + H+ | cytosol | - | k141_13_13 or k141_13_9 or k141_42_13 or k141_42_148 or k141_51_533 or k141_54_112 or k141_70_327 or k141_80_169 or k141_88_4 | -
Cinnamate dioxygenase | Trans-Cinnamate + H+ + Nicotinamide adenine dinucleotide - reduced + O2 => Cis-3-(3-carboxyethenyl)-3,5-cyclohexadiene-1,2-diol + Nicotinamide adenine dinucleotide | cytosol | 1.14.12.19 | - | -
2,3-dihydroxycinnamate dehydrogenase | Cis-3-(3-carboxyethenyl)-3,5-cyclohexadiene-1,2-diol + Nicotinamide adenine dinucleotide => 2,3-dihydroxicinnamic acid + H+ + Nicotinamide adenine dinucleotide - reduced | cytosol | 1.3.1.87 | k141_55_129 | -
Cytidine hydrolase | Cytidine + H2O => Cytosine + D-Ribose | cytosol | 3.2.2.3, 3.2.2.8 | k141_42_72 or k141_84_61 or k141_91_89 | -
2,3-diaminopropionate amonnia lyase | 2,3-diaminopropionate + H2O + H+ => 2 Ammonium + Pyruvate | cytosol | 4.3.1.15 | k141_78_55 | -
Diacetylchitobiose-6-phosphate hydrolase | Diacetylchitobiose-6-phosphate + H2O => N-Acetyl-D-glucosamine 6-phosphate + N-Acetyl-D-glucosamine | cytosol | - | k141_70_236 | -
2,5-diketo-D-gluconate reductase | 2,5-diketo-D-gluconate + H+ + Nicotinamide adenine dinucleotide phosphate - reduced => 2-Dehydro-L-gulonate + Nicotinamide adenine dinucleotide phosphate | cytosol | - | k141_47_10 or k141_80_295 | -
2-Dehydro-L-gulonate reductase to gluconate (NADH) | 2-Dehydro-L-gulonate + H+ + Nicotinamide adenine dinucleotide - reduced => D-Gluconate + Nicotinamide adenine dinucleotide | cytosol | - | k141_36_15 | -
2-Dehydro-L-gulonate reductase to gluconate (NADPH) | 2-Dehydro-L-gulonate + H+ + Nicotinamide adenine dinucleotide phosphate - reduced => D-Gluconate + Nicotinamide adenine dinucleotide phosphate | cytosol | - | k141_36_15 | -
2-dehydro-L-gulonate reductase (NADH) | 2-Dehydro-L-gulonate + H+ + Nicotinamide adenine dinucleotide - reduced => L-Idonate + Nicotinamide adenine dinucleotide | cytosol | - | k141_36_15 | -
2-dehydro-L-gulonate reductase (NADPH) | 2-Dehydro-L-gulonate + H+ + Nicotinamide adenine dinucleotide phosphate - reduced => L-Idonate + Nicotinamide adenine dinucleotide phosphate | cytosol | - | k141_36_15 | -
2,5-diketo-D-gluconate reductase (NADH) | 2,5-diketo-D-gluconate + H+ + Nicotinamide adenine dinucleotide - reduced => 5-Dehydro-D-gluconate + Nicotinamide adenine dinucleotide | cytosol | - | k141_36_15 | -
2,5-diketo-D-gluconate reductase (NADPH) | 2,5-diketo-D-gluconate + H+ + Nicotinamide adenine dinucleotide phosphate - reduced => 5-Dehydro-D-gluconate + Nicotinamide adenine dinucleotide phosphate | cytosol | 1.1.1.215 | k141_36_15 | -
Deoxyribokinase | ATP + Deoxyribose => 2-Deoxy-D-ribose 5-phosphate + ADP + H+ | cytosol | 2.7.1.15 | k141_12_97 or k141_33_4 or k141_74_44 | -
Deoxyribose-phosphate aldolase | 2-Deoxy-D-ribose 5-phosphate => Acetaldehyde + Glyceraldehyde 3-phosphate | cytosol | 4.1.2.4 | k141_84_12 | -
Phosphopentomutase 2 (deoxyribose) | 2-Deoxy-D-ribose 1-phosphate <=> 2-Deoxy-D-ribose 5-phosphate | cytosol | 5.4.2.7 | k141_84_14 | -
D(-)-tartrate dehydratase | D-tartrate => H2O + Oxaloacetate | cytosol | 4.2.1.81 | k141_16_127 or k141_55_6 or k141_70_73 | -
D-fructose 1-phosphate phosphatase | D-Fructose 1-phosphate + H2O => D-Fructose + Phosphate | cytosol | - | k141_16_59 or k141_33_58 or k141_40_121 or k141_48_63 | -
L-fucose isomerase | L-Fucose <=> L-fuculose | cytosol | 5.3.1.3 | k141_16_168 | -
L-fuculokinase | ATP + L-fuculose => ADP + L-Fuculose 1-phosphate + H+ | cytosol | 2.7.1.51 | k141_16_169 | -
Beta-fructofuranosidase | H2O + Sucrose 6-phosphate => D-Fructose + D-Glucose 6-phosphate | cytosol | 3.2.1.26 | k141_16_141 | -
Fructose-1-phosphate kinase | ATP + D-Fructose 1-phosphate => ADP + D-Fructose 1,6-bisphosphate + H+ | cytosol | 2.7.1.56 | k141_42_66 | -
Fructoselysine Kinase | ATP + Fructoselysine => ADP + Fructoselysine Phosphate + H+ | cytosol | - | k141_16_138 | -
Glycerol-2-phosphate phosphatase | Glycerol 2-phosphate + H2O => Glycerol + Phosphate | cytosol | 3.1.3.19 | k141_54_146 | -
Glycerol 2-phosphate phosphatase (periplasmic) | Glycerol 2-phosphate + H2O => Glycerol + Phosphate | periplasm | 3.1.3.19 | k141_55_81 or k141_80_119 | -
Galactarate dehydratase | D-Galactarate => 5-Dehydro-4-deoxy-D-glucarate + H2O | cytosol | 4.2.1.42 | k141_47_130 or k141_70_41 | -
5-dehydro-4-deoxyglucarate aldolase | 5-Dehydro-4-deoxy-D-glucarate => 2-Hydroxy-3-oxopropanoate + Pyruvate | cytosol | 4.1.2.20 | k141_47_128 | -
Hydroxypyruvate isomerase | Hydroxypyruvate <=> 2-Hydroxy-3-oxopropanoate | cytosol | 5.3.1.22 | k141_16_105 or k141_22_7 | -
Tartronate semialdehyde reductase | 2-Hydroxy-3-oxopropanoate + H+ + Nicotinamide adenine dinucleotide - reduced <=> (R)-Glycerate + Nicotinamide adenine dinucleotide | cytosol | 1.1.1.60 | k141_22_8 or k141_47_127 | -
L-galactonate oxidoreductase | L-Galactonate + Nicotinamide adenine dinucleotide => H+ + Nicotinamide adenine dinucleotide - reduced + D-Tagaturonate | cytosol | 1.1.1. | k141_68_11 | -
Glucuronate isomerase (D-galacturonate) | D-Galacturonate <=> D-Tagaturonate | cytosol | 5.3.1.12 | k141_47_102 | -
Tagaturonate reductase | D-Altronate + Nicotinamide adenine dinucleotide <=> H+ + Nicotinamide adenine dinucleotide - reduced + D-Tagaturonate | cytosol | 1.1.1.58 | k141_70_19 | -
Galactonate dehydratase | D-Galactonate => 2-Dehydro-3-deoxy-D-galactonate + H2O | cytosol | 4.2.1.140, 4.2.1.6 | k141_33_63 | -
2-dehydro-3-deoxygalactonokinase | 2-Dehydro-3-deoxy-D-galactonate + ATP => 2-Dehydro-3-deoxy-D-galactonate 6-phosphate + ADP + H+ | cytosol | 2.7.1.178, 2.7.1.58 | k141_33_61 | -
Aldose-1-epimerase | Beta D-Galactose => D-Galactose | periplasm | 5.1.3.3 | k141_40_186 | -
A-galactosidase (melibiose) | H2O + Melibiose => D-Galactose + D-Glucose | cytosol | 3.2.1.22 | k141_55_8 or k141_80_100 | -
Galactokinase | ATP + D-Galactose <=> ADP + Alpha-D-Galactose 1-phosphate + H+ | cytosol | 2.7.1.6 | k141_40_185 or k141_42_181 | -
Gamma-glutamyl-gamma aminobutyric acid dehydrogenase | Gamma-glutamyl-gamma-butyraldehyde + H2O + Nicotinamide adenine dinucleotide phosphate <=> Gamma-glutamyl-gamma aminobutyric acid + 2 H+ + Nicotinamide adenine dinucleotide phosphate - reduced | cytosol | 1.2.1.- | k141_70_23 | -
Glucarate dehydratase | D-Glucarate => 5-Dehydro-4-deoxy-D-glucarate + H2O | cytosol | 4.2.1.40 | k141_16_153 or k141_16_154 | -
Galactitol-1-phosphate dehydrogenase | Galactitol 1-phosphate + Nicotinamide adenine dinucleotide <=> H+ + Nicotinamide adenine dinucleotide - reduced + D-Tagatose 6-phosphate | cytosol | 1.1.1.251 | k141_36_78 or k141_42_142 or k141_55_101 or k141_70_40 | -
Phosphofructokinase | ATP + D-Tagatose 6-phosphate => ADP + H+ + D-Tagatose 1,6-biphosphate | cytosol | 2.7.1.11, 2.7.1.144, 2.7.1.56 | k141_12_55 or k141_42_138 or k141_70_226 | -
3-phosphohydroxypyruvate phosphatase | 3-Phosphohydroxypyruvate + H2O => Hydroxypyruvate + Phosphate | cytosol | - | k141_70_309 | -
Hydroxypyruvate reductase (NADH) | H+ + Hydroxypyruvate + Nicotinamide adenine dinucleotide - reduced => (R)-Glycerate + Nicotinamide adenine dinucleotide | cytosol | 1.1.1.26, 1.1.1.29, 1.1.1.81 | k141_36_15 or k141_51_130 or k141_51_596 or k141_78_14 or k141_78_95 | -
Hydroxypyruvate reductase (NADPH) | H+ + Hydroxypyruvate + Nicotinamide adenine dinucleotide phosphate - reduced => (R)-Glycerate + Nicotinamide adenine dinucleotide phosphate | cytosol | 1.1.1.79, 1.1.1.81 | k141_36_15 or k141_51_130 or k141_78_95 | -
B-galactosidase | H2O + Lactose => D-Galactose + D-Glucose | cytosol | 3.2.1.108, 3.2.1.23 | k141_42_100 or k141_80_148 | -
B-galactosidase | H2O + Lactose => D-Galactose + D-Glucose | periplasm | 3.2.1.108, 3.2.1.23 | k141_42_100 | -
Lyxose isomerase | L-Lyxose => L-Xylulose | cytosol | 5.3.1.- | k141_12_67 | -
L-xylulokinase | ATP + L-Xylulose => ADP + H+ + L-Xylulose 5-phosphate | cytosol | 2.7.1.53 | k141_36_43 or k141_84_95 | -
Malate decarboxylating oxidoreductase (decarboxylating) | D-Malate + Nicotinamide adenine dinucleotide => CO2 + Nicotinamide adenine dinucleotide - reduced + Pyruvate | cytosol | 1.1.1.83 | k141_84_110 | -
Mannonate oxidoreductase | D-Mannonate + Nicotinamide adenine dinucleotide <=> D-Fructuronate + H+ + Nicotinamide adenine dinucleotide - reduced | cytosol | 1.1.1.57 | k141_68_46 or k141_70_38 | -
Glucuronate isomerase (D-glucuronate) | D-Glucuronate <=> D-Fructuronate | cytosol | 5.3.1.12 | k141_47_102 | -
2-O-alpha-mannosyl-6-phosphate-D-glycerate hydrolase | H2O + 2(alpha-D-Mannosyl-6-phosphate)-D-glycerate => (R)-Glycerate + D-Mannose 6-phosphate | cytosol | 3.2.1.170 | k141_91_13 | -
Mannose 6-phosphate phosphatase | H2O + D-Mannose 6-phosphate => D-Mannose + Phosphate | cytosol | - | k141_33_58 or k141_40_121 or k141_70_230 or k141_79_58 | -
Hexokinase (D-mannose:ATP) | ATP + D-Mannose => ADP + H+ + D-Mannose 6-phosphate | cytosol | 2.7.1.1, 2.7.1.7 | k141_51_214 or k141_80_108 | -
Phosphomannomutase | D-Mannose 1-phosphate <=> D-Mannose 6-phosphate | cytosol | 5.4.2.8 | k141_42_178 or k141_47_174 | -
3-Methylbutanoyl-CoA:(acceptor) 2,3-oxidoreductase | Flavin adenine dinucleotide oxidized + Isovaleryl-CoA <=> 3-Methylbut-2-enoyl-CoA + Flavin adenine dinucleotide reduced | cytosol | 1.3.8.4, 1.3.8.7, 1.3.99.10 | k141_84_71 | -
1-O-Methyl-Beta-D-glucuronidase | H2O + 1-O-methyl-Beta-D-glucuronate => D-Glucuronate + Methanol | cytosol | - | k141_70_79 | -
Alcohol dehydrogenase (methanol) | Methanol + Nicotinamide adenine dinucleotide <=> Formaldehyde + H+ + Nicotinamide adenine dinucleotide - reduced | cytosol | 1.1.1.244 | k141_36_52 or k141_70_234 or k141_80_136 | -
D-mannonate hydrolyase | D-Mannonate => 2-Dehydro-3-deoxy-D-gluconate + H2O | cytosol | 4.2.1.8 | k141_68_47 | -
2-Oxobutanoate formate lyase | 2-Oxobutanoate + Coenzyme A => Formate + Propanoyl-CoA | cytosol | 2.3.1.54 | k141_12_19 or k141_40_36 or k141_54_186 or (k141_12_19 and k141_40_119) or (k141_40_36 and k141_40_37) or (k141_40_37 and k141_47_121) or (k141_40_36 and k141_40_37 and k141_54_186) | -
Formyl-CoA Transferase | Formyl-CoA(4-) + Oxalate <=> Formate + Oxalyl-CoA | cytosol | 2.8.3.16 | k141_54_11 | -
Oxalyl-CoA decarboxylase | H+ + Oxalyl-CoA => CO2 + Formyl-CoA(4-) | cytosol | 4.1.1.8 | k141_54_10 | -
Ring 1,2-phenylacetyl-CoA epoxidase (NADPH) | H+ + Nicotinamide adenine dinucleotide phosphate - reduced + O2 + Phenylacetyl-CoA => H2O + Nicotinamide adenine dinucleotide phosphate + Ring 1,2-epoxyphenylacetyl-CoA | cytosol | - | k141_40_71 | -
Ring 1,2-epoxyphenylacetyl-CoA isomerase (oxepin-CoA forming) | Ring 1,2-epoxyphenylacetyl-CoA <=> 2-oxepin-2(3H)-ylideneacetyl-CoA | cytosol | - | k141_48_91 | -
Oxepin-CoA hydrolase/ 3-oxo-5,6-dehydrosuberyl-CoA semialdehyde dehydrogenase (NADP+) | 2-oxepin-2(3H)-ylideneacetyl-CoA + 2 H2O + Nicotinamide adenine dinucleotide phosphate => 3-oxo-5,6-dehydrosuberyl-CoA + 2 H+ + Nicotinamide adenine dinucleotide phosphate - reduced | cytosol | - | - | -
3-oxo-5,6-dehydrosuberyl-CoA thiolase | 3-oxo-5,6-dehydrosuberyl-CoA + Coenzyme A => 2,3-dehydroadipyl-CoA + Acetyl-CoA | cytosol | 2.3.1.223 | k141_79_94 or (k141_48_91 and k141_79_94) | -
2,3-dehydroadipyl-CoA hydratase | 2,3-dehydroadipyl-CoA + H2O <=> (3S)-3-Hydroxyadipyl-CoA | cytosol | 4.2.1.17 | k141_48_17 or k141_79_95 or k141_84_68 | -
3-hydroxyadipyl-CoA dehydrogenase (NAD+) | (3S)-3-Hydroxyadipyl-CoA + Nicotinamide adenine dinucleotide <=> H+ + Nicotinamide adenine dinucleotide - reduced + 3-Oxoadipyl-CoA | cytosol | 1.1.1.157, 1.1.1.35 | - | -
Acetyl-CoA:acetoacetyl-CoA transferase | Acetoacetate + Acetyl-CoA => Acetoacetyl-CoA + Acetate | cytosol | 2.8.3.8, 2.8.3.9 | k141_70_154 or (k141_42_11 and k141_42_12) | -
Acetyl-CoA:hexanoate-CoA transferase | Acetyl-CoA + Hexanoate (n-C6:0) => Acetate + Hexanoyl-CoA (n-C6:0CoA) | cytosol | 2.8.3.8 | k141_42_11 and k141_42_12 | -
Phosphoglycolate phosphatase | 2-Phosphoglycolate + H2O => Glycolate + Phosphate | cytosol | 3.1.3.18 | k141_17_142 | -
Glycolate oxidase | Glycolate + Ubiquinone-8 => Glyoxylate + Ubiquinol-8 | cytosol | - | k141_94_40 or (k141_94_38 and k141_94_39 and k141_94_40) | -
Glycolate oxidase | Glycolate + Menaquinone 8 => Glyoxylate + Menaquinol 8 | cytosol | - | k141_94_40 or (k141_94_38 and k141_94_39 and k141_94_40) | -
Glycolate oxidase | 2-Demethylmenaquinone 8 + Glycolate => 2-Demethylmenaquinol 8 + Glyoxylate | cytosol | - | k141_94_40 or (k141_94_38 and k141_94_39 and k141_94_40) | -
Phytase (periplasm) | 6 H2O + Myo-Inositol hexakisphosphate => Myo-Inositol + 6 Phosphate | periplasm | - | k141_51_93 | -
Propane-1,2-diol:NADP+ 1-oxidoreductase | H+ + D-Lactaldehyde + Nicotinamide adenine dinucleotide phosphate - reduced => (R)-Propane-1,2-diol + Nicotinamide adenine dinucleotide phosphate | cytosol | 1.1.1 | k141_47_10 or k141_80_160 | -
Phenylpropanoate Dioxygenase | H+ + Nicotinamide adenine dinucleotide - reduced + O2 + Phenylpropanoate => Cis-3-(3-carboxyethyl)-3,5-cyclohexadiene-1,2-diol + Nicotinamide adenine dinucleotide | cytosol | 1.14.12.19 | - | -
2,3-dihydroxyphenylpropionate dehydrogenase | Cis-3-(3-carboxyethyl)-3,5-cyclohexadiene-1,2-diol + Nicotinamide adenine dinucleotide => 3-(2,3-Dihydroxyphenyl)propanoate + H+ + Nicotinamide adenine dinucleotide - reduced | cytosol | 1.3.1.87 | k141_55_129 | -
Ribose 5-phosphate phosphatase | H2O + Alpha-D-Ribose 5-phosphate => Phosphate + D-Ribose | periplasm | - | k141_55_81 or k141_80_119 | -
L-rhamnose isomerase | L-Rhamnose <=> L-Rhamnulose | cytosol | 5.3.1.14 | k141_12_67 | -
Rhamnulokinase | ATP + L-Rhamnulose => ADP + H+ + L-Rhamnulose 1-phosphate | cytosol | 2.7.1.5 | k141_12_66 | -
Ribulose-5-Phosphate Phosphatase | H2O + D-Ribulose 5-phosphate => Phosphate + D-Ribulose | cytosol | - | k141_48_63 | -
Sucrose hydrolyzing enzyme | H2O + Sucrose => D-Fructose + D-Glucose | cytosol | 2.4.1.10, 2.4.1.4, 2.4.1.9, 3.2.1.10, 3.2.1.20, 3.2.1.26, 3.2.1.48 | k141_16_141 or k141_66_76 | -
D Tagatose 1 phosphate kinase | ATP + D-Tagatose-1-phosphate => ADP + 3 H+ + D-Tagatose 1,6-biphosphate | cytosol | - | k141_70_226 | -
L(+)-tartrate dehydratase | L-tartrate => H2O + Oxaloacetate | cytosol | 4.2.1.32 | k141_47_72 and k141_47_73 | -
Taurine dioxygenase | 2-Oxoglutarate + O2 + Taurine => Aminoacetaldehyde + CO2 + H+ + Sulfite + Succinate | cytosol | 1.14.11.17 | k141_80_131 | -
Alpha,alpha-trehalase (periplasm) | H2O + Trehalose => 2 D-Glucose | periplasm | 3.2.1.28 | k141_51_333 | -
UDP-N-acetyl-D-galactosamine pyrophosphohydrolase (periplasm) | H2O + UDP-N-acetyl-D-galactosamine => N-Acetyl-D-galactosamine 1-phosphate + 2 H+ + UMP | periplasm | 3.6.1.45 | k141_80_24 | -
N-acetyl-D-galactosamine 1-phosphatase (periplasm) | N-Acetyl-D-galactosamine 1-phosphate + H2O => N-Acetyl-D-galactosamine + Phosphate | periplasm | 3.1.3.10 | - | -
UDP-N-acetyl-D-glucosamine pyrophosphohydrolase (periplasm) | H2O + UDP-N-acetyl-D-glucosamine => N-Acetyl-D-glucosamine 1-phosphate + 2 H+ + UMP | periplasm | 3.6.1.45 | k141_80_24 | -
UDPgalactose pyrophosphohydrolase | H2O + UDPgalactose => Alpha-D-Galactose 1-phosphate + 2 H+ + UMP | periplasm | 3.6.1.45 | k141_80_24 | -
D-galactose 1-phosphatase | Alpha-D-Galactose 1-phosphate + H2O => D-Galactose + Phosphate | periplasm | 3.1.3.94 | k141_51_105 | -
UDPglucose pyrophosphohydrolase | H2O + UDPglucose => D-Glucose 1-phosphate + 2 H+ + UMP | periplasm | 3.6.1.45, 3.6.1.8, 3.6.1.9 | k141_80_24 | -
UDP-D-glucuronate pyrophosphohydrolase (periplasm) | H2O + UDP-D-glucuronate => D-Glucuronate 1-phosphate + 2 H+ + UMP | periplasm | - | k141_80_24 | -
Uridine hydrolase | H2O + Uridine => D-Ribose + Uracil | cytosol | 3.2.2.3 | k141_42_72 or k141_84_61 or k141_91_89 | -
Acyl-CoA dehydrogenase (pentanoyl-CoA) | Flavin adenine dinucleotide oxidized + Pentanoyl-CoA <=> Flavin adenine dinucleotide reduced + Pent-2-enoyl-CoA | cytosol | - | k141_80_284 or k141_84_71 | -
Xylose isomerase | D-Xylose <=> D-Xylulose | cytosol | 5.3.1.5 | k141_36_27 | -
Xylulokinase | ATP + D-Xylulose => ADP + H+ + D-Xylulose 5-phosphate | cytosol | 2.7.1.17 | k141_36_26 or k141_84_95 | -

Genes: k141_12_44, k141_47_9, k141_91_65, k141_36_15, k141_80_142, k141_80_145, k141_74_15, k141_78_45, k141_94_113, k141_36_33, k141_33_35, k141_70_236, k141_78_85, k141_70_154, k141_42_11, k141_42_12, k141_55_65, k141_80_153, k141_54_57, k141_47_216, k141_95_5, k141_42_72, k141_84_61, k141_91_89, k141_47_139, k141_91_72, k141_36_52, k141_70_234, k141_80_136, k141_36_50, k141_47_242, k141_51_412, k141_54_152, k141_88_9, k141_54_74, k141_80_172, k141_88_34, k141_16_29, k141_70_23, k141_70_248, k141_88_58, k141_47_3, k141_74_18, k141_80_7, k141_16_59, k141_80_119, k141_55_43, k141_55_37, k141_22_13, k141_22_14, k141_55_42, k141_47_101, k141_17_110, k141_47_214, k141_74_35, k141_47_213, k141_16_168, k141_84_94, k141_66_27, k141_13_13, k141_13_9, k141_42_13, k141_42_148, k141_51_533, k141_54_112, k141_70_327, k141_80_169, k141_88_4, k141_78_55, k141_33_61, k141_13_10, k141_42_133, k141_33_62, k141_48_17, k141_79_95, k141_84_68, k141_51_335, k141_51_336, k141_54_47, k141_51_334, k141_54_46, k141_55_129, k141_80_144, k141_48_109, k141_47_10, k141_80_295, k141_12_97, k141_33_4, k141_74_44, k141_84_12, k141_16_127, k141_55_6, k141_70_73, k141_33_58, k141_40_121, k141_48_63, k141_79_58, k141_16_169, k141_16_104, k141_16_166, k141_66_33, k141_16_141, k141_54_11, k141_42_66, k141_16_138, k141_54_146, k141_55_81, k141_36_70, k141_91_74, k141_47_145, k141_91_71, k141_51_105, k141_47_130, k141_70_41, k141_68_11, k141_33_63, k141_40_185, k141_42_181, k141_40_186, k141_55_8, k141_80_100, k141_70_230, k141_47_128, k141_16_153, k141_16_154, k141_36_78, k141_42_142, k141_55_101, k141_70_40, k141_12_24, k141_91_136, k141_94_40, k141_94_38, k141_94_39, k141_12_45, k141_16_137, k141_91_158, k141_17_88, k141_74_17, k141_33_41, k141_47_102, k141_51_214, k141_80_108, k141_42_73, k141_80_143, k141_80_140, k141_16_105, k141_22_7, k141_70_309, k141_51_130, k141_51_596, k141_78_14, k141_78_95, k141_74_16, k141_36_44, k141_66_31, k141_42_100, k141_80_148, k141_16_165, k141_80_160, k141_12_67, k141_36_59, k141_84_110, k141_42_177, k141_70_74, k141_68_46, k141_70_38, k141_91_13, k141_84_71, k141_80_154, k141_55_142, k141_80_156, k141_80_155, k141_70_79, k141_40_171, k141_51_523, k141_84_154, k141_66_76, k141_17_109, k141_78_99, k141_68_47, k141_12_19, k141_40_36, k141_54_186, k141_40_119, k141_40_37, k141_47_121, k141_54_10, k141_79_94, k141_48_91, k141_40_71, k141_12_55, k141_42_138, k141_70_226, k141_17_142, k141_36_74, k141_42_178, k141_47_174, k141_51_562, k141_91_52, k141_51_93, k141_47_122, k141_48_60, k141_96_36, k141_17_147, k141_84_14, k141_48_59, k141_54_82, k141_84_95, k141_17_141, k141_36_46, k141_84_93, k141_12_66, k141_12_68, k141_16_70, k141_70_19, k141_47_72, k141_47_73, k141_80_131, k141_47_141, k141_42_137, k141_47_250, k141_47_134, k141_51_561, k141_96_35, k141_13_3, k141_51_333, k141_22_8, k141_47_127, k141_80_24, k141_36_80, k141_40_183, k141_42_185, k141_40_184, k141_80_284, k141_36_45, k141_66_32, k141_36_27, k141_36_26, k141_36_43

Subsystem: Alternate Carbon Metabolism